2_gapfilling_blastp (AuReMe/MeneVal): L-arginine biosynthesis IV (archaebacteria)
Organism: an organism or community that the file does not name
6 reactions and 11 genes.

1. Carbamoyl-phosphate synthase (CARBPSYN-RXN)
   2 ATP + hydrogencarbonate + L-glutamine + H2O => L-glutamate + carbamoyl phosphate + 2 ADP + phosphate + 2 H+  (cytosol)
   Genes: (c0040) or (c0041)

2. Ornithine carbamoyltransferase (ORNCARBAMTRANSFER-RXN)
   L-ornithine + carbamoyl phosphate <=> H+ + L-citrulline + phosphate  (cytosol)
   Genes: (c5353 and c5348) or (c3448) or (c5353) or (c5348)

3. Argininosuccinate synthase (ARGSUCCINSYN-RXN)
   L-aspartate + ATP + L-citrulline => L-arginino-succinate + diphosphate + AMP + H+  (cytosol)
   Genes: c3929

4. Argininosuccinate lyase (ARGSUCCINLYA-RXN)
   L-arginino-succinate <=> fumarate + L-arginine  (cytosol)
   Genes: (c4990) or (c4919)

5. Acetylornithine aminotransferase (RXN-15007)
   an [amino-group carrier protein]-C-terminal-γ-(L-ornithyl)-L-glutamate + 2-oxoglutarate <=> L-glutamate + an [amino-group carrier protein]-C-terminal-γ-(L-glutamate 5-semialdehyde-2-yl)-L-glutamate  (cytosol)
   Genes: (c2148) or (c4134)

6. Acetylglutamate kinase (RXN-15005)
   ATP + an [amino-group carrier protein]-C-terminal-γ-(L-glutamyl)-L-glutamate => an [amino-group carrier protein]-C-terminal-γ-(5-phospho-L-glutamyl)-L-glutamate + ADP  (cytosol)
   Genes: c4918